Valine, leucine and isoleucine degradation - Lacticaseibacillus paracasei BD-II
KEGG pathway lcs00280
Organism: Lacticaseibacillus paracasei BD-II (Prokaryotes > Bacteria > Bacilli > Lacticaseibacillus)
The steps and any description are KEGG's general ones. This genome's genes are matched to them by orthology.
Class: Metabolism > Amino acid metabolism

[Reactions]
L-Leucine <=> 4-Methyl-2-oxopentanoate. L-Leucine + 2-Oxoglutarate <=> 4-Methyl-2-oxopentanoate + L-Glutamate (R01090, EC 2.6.1.42). Catalysed by branched-chain amino acid aminotransferase: LCBD_2181.
4-Methyl-2-oxopentanoate + Thiamin diphosphate => 3-Methyl-1-hydroxybutyl-ThPP. 4-Methyl-2-oxopentanoate + Thiamin diphosphate <=> 3-Methyl-1-hydroxybutyl-ThPP + CO2 (R07601, EC 1.2.4.4). Catalysed by 2-oxoisovalerate dehydrogenase E1 component subunit alpha: LCBD_1648; 2-oxoisovalerate dehydrogenase E1 component subunit beta: LCBD_1647.
3-Methyl-1-hydroxybutyl-ThPP + Enzyme N6-(lipoyl)lysine <=> [Dihydrolipoyllysine-residue (2-methylpropanoyl)transferase] S-(3-methylbutanoyl)dihydrolipoyllysine + Thiamin diphosphate (R07602, EC 1.2.4.4). Catalysed by 2-oxoisovalerate dehydrogenase E1 component subunit alpha: LCBD_1648; 2-oxoisovalerate dehydrogenase E1 component subunit beta: LCBD_1647.
[Dihydrolipoyllysine-residue (2-methylpropanoyl)transferase] S-(3-methylbutanoyl)dihydrolipoyllysine => 3-Methylbutanoyl-CoA + Enzyme N6-(dihydrolipoyl)lysine. 3-Methylbutanoyl-CoA + Enzyme N6-(dihydrolipoyl)lysine <=> CoA + [Dihydrolipoyllysine-residue (2-methylpropanoyl)transferase] S-(3-methylbutanoyl)dihydrolipoyllysine (R04097, EC 2.3.1.168). Catalysed by 2-oxoisovalerate dehydrogenase E2 component (dihydrolipoyl transacylase): LCBD_1646.
Enzyme N6-(dihydrolipoyl)lysine => Enzyme N6-(lipoyl)lysine. Enzyme N6-(dihydrolipoyl)lysine + NAD+ <=> Enzyme N6-(lipoyl)lysine + NADH + H+ (R07618, EC 1.8.1.4). Catalysed by dihydrolipoyl dehydrogenase: LCBD_1516, LCBD_1649.
3-Methyl-2-oxobutanoic acid + Thiamin diphosphate => 2-Methyl-1-hydroxypropyl-ThPP. 3-Methyl-2-oxobutanoic acid + Thiamin diphosphate <=> 2-Methyl-1-hydroxypropyl-ThPP + CO2 (R07599, EC 1.2.4.4). Catalysed by 2-oxoisovalerate dehydrogenase E1 component subunit alpha: LCBD_1648; 2-oxoisovalerate dehydrogenase E1 component subunit beta: LCBD_1647.
2-Methyl-1-hydroxypropyl-ThPP + Enzyme N6-(lipoyl)lysine <=> [Dihydrolipoyllysine-residue (2-methylpropanoyl)transferase] S-(2-methylpropanoyl)dihydrolipoyllysine + Thiamin diphosphate (R07600, EC 1.2.4.4). Catalysed by 2-oxoisovalerate dehydrogenase E1 component subunit alpha: LCBD_1648; 2-oxoisovalerate dehydrogenase E1 component subunit beta: LCBD_1647.
(S)-3-Methyl-2-oxopentanoic acid + Thiamin diphosphate => 2-Methyl-1-hydroxybutyl-ThPP. (S)-3-Methyl-2-oxopentanoic acid + Thiamin diphosphate <=> 2-Methyl-1-hydroxybutyl-ThPP + CO2 (R07603, EC 1.2.4.4). Catalysed by 2-oxoisovalerate dehydrogenase E1 component subunit alpha: LCBD_1648; 2-oxoisovalerate dehydrogenase E1 component subunit beta: LCBD_1647.
Enzyme N6-(lipoyl)lysine + 2-Methyl-1-hydroxybutyl-ThPP => [Dihydrolipoyllysine-residue (2-methylpropanoyl)transferase] S-(2-methylbutanoyl)dihydrolipoyllysine + Thiamin diphosphate. 2-Methyl-1-hydroxybutyl-ThPP + Enzyme N6-(lipoyl)lysine <=> [Dihydrolipoyllysine-residue (2-methylpropanoyl)transferase] S-(2-methylbutanoyl)dihydrolipoyllysine + Thiamin diphosphate (R07604, EC 1.2.4.4). Catalysed by 2-oxoisovalerate dehydrogenase E1 component subunit alpha: LCBD_1648; 2-oxoisovalerate dehydrogenase E1 component subunit beta: LCBD_1647.
[Dihydrolipoyllysine-residue (2-methylpropanoyl)transferase] S-(2-methylbutanoyl)dihydrolipoyllysine => (S)-2-Methylbutanoyl-CoA + Enzyme N6-(dihydrolipoyl)lysine. (S)-2-Methylbutanoyl-CoA + Enzyme N6-(dihydrolipoyl)lysine <=> CoA + [Dihydrolipoyllysine-residue (2-methylpropanoyl)transferase] S-(2-methylbutanoyl)dihydrolipoyllysine (R03174, EC 2.3.1.168). Catalysed by 2-oxoisovalerate dehydrogenase E2 component (dihydrolipoyl transacylase): LCBD_1646.
Acetyl-CoA <=> Acetoacetyl-CoA. 2 Acetyl-CoA <=> CoA + Acetoacetyl-CoA (R00238, EC 2.3.1.9). Catalysed by acetyl-CoA C-acetyltransferase: atoB2 (LCBD_1983).
Acetyl-CoA + Acetoacetyl-CoA => (S)-3-Hydroxy-3-methylglutaryl-CoA. (S)-3-Hydroxy-3-methylglutaryl-CoA + CoA <=> Acetyl-CoA + H2O + Acetoacetyl-CoA (R01978, EC 2.3.3.10). Catalysed by hydroxymethylglutaryl-CoA synthase: hmgCS1 (LCBD_1981).
[Dihydrolipoyllysine-residue (2-methylpropanoyl)transferase] S-(2-methylpropanoyl)dihydrolipoyllysine => 2-Methylpropanoyl-CoA + Enzyme N6-(dihydrolipoyl)lysine. 2-Methylpropanoyl-CoA + Enzyme N6-(dihydrolipoyl)lysine <=> CoA + [Dihydrolipoyllysine-residue (2-methylpropanoyl)transferase] S-(2-methylpropanoyl)dihydrolipoyllysine (R02662, EC 2.3.1.168). Catalysed by 2-oxoisovalerate dehydrogenase E2 component (dihydrolipoyl transacylase): LCBD_1646.
(S)-3-Hydroxyisobutyrate <=> (S)-Methylmalonate semialdehyde. (S)-3-Hydroxyisobutyrate + NAD+ <=> (S)-Methylmalonate semialdehyde + NADH + H+ (R05066, EC 1.1.1.31). Catalysed by 3-hydroxyisobutyrate dehydrogenase: LCBD_0243.
L-Valine <=> 3-Methyl-2-oxobutanoic acid. L-Valine + 2-Oxoglutarate <=> 3-Methyl-2-oxobutanoic acid + L-Glutamate (R01214, EC 2.6.1.42). Catalysed by branched-chain amino acid aminotransferase: LCBD_2181.
2-Methyl-3-oxopropanoate => Propanoyl-CoA. 2-Methyl-3-oxopropanoate + CoA + NAD+ <=> Propanoyl-CoA + CO2 + NADH + H+ (R00922, EC 1.2.1.27). Catalysed by malonate-semialdehyde dehydrogenase (acetylating) / methylmalonate-semialdehyde dehydrogenase: LCBD_0217.
L-Isoleucine <=> (S)-3-Methyl-2-oxopentanoic acid. L-Isoleucine + 2-Oxoglutarate <=> (S)-3-Methyl-2-oxopentanoic acid + L-Glutamate (R02199, EC 2.6.1.42). Catalysed by branched-chain amino acid aminotransferase: LCBD_2181.
